One subsystem of iBsu1103 (SophiaSantos/DesignOptimizationMicrobialCommunities), a genome-scale metabolic model of an organism or community that the file does not name: 9 reactions.
The model file names no subsystems; reactions are grouped by the subsystem or pathway that their identifiers have in BiGG, VMH, KEGG or MetaCyc, so a group may be only a fragment of its pathway.

reaction | equation | compartment | EC | gene rule | PMID
3,4-Dihydroxy-2-butanone 4-phosphate synthase | D-Ribulose 5-phosphate → H+ + Formate_CHO2 + 3,4-Dihydroxy-2-butanone 4-phosphate | cytosol | 4.1.99.12 | - | -
6,7-Dimethyl-8-(1-D-ribityl)lumazine:6,7-dimethyl-8-(1-D-ribityl) | 4-(1-D-Ribitylamino)-5-amino-2,6-dihydroxypyrimidine + 3,4-Dihydroxy-2-butanone 4-phosphate ⇌ 2 H2O_H2O + H+ + Orthophosphate_HO4P + 6,7-Dimethyl-8-(1-D-ribityl)lumazine | cytosol | 2.5.1.78 | - | -
6,7-Dimethyl-8-(1-D-ribityl)lumazine:6,7-dimethyl-8-(1-D-ribityl) | 2 6,7-Dimethyl-8-(1-D-ribityl)lumazine → Riboflavin + 4-(1-D-Ribitylamino)-5-amino-2,6-dihydroxypyrimidine | cytosol | 2.5.1.9 | - | -
ATP:riboflavin 5'-phosphotransferase | Riboflavin + ATP_C10H13N5O13P3 ⇌ FMN_C17H20N4O9P + ADP_C10H13N5O10P2 | cytosol | 2.7.1.26 | - | -
ATP:FMN adenylyltransferase | FMN_C17H20N4O9P + ATP_C10H13N5O13P3 → Pyrophosphate_H2O7P2 + FAD_C27H31N9O15P2 | cytosol | 2.7.7.2 | - | -
GTP 7,8-8,9-dihydrolase (pyrophosphate-forming) | 3 H2O_H2O + GTP_C10H13N5O14P3 → Pyrophosphate_H2O7P2 + H+ + Formate_CHO2 + 2,5-Diamino-6-(5'-phosphoribosylamino)-4-pyrimidineone_C9H15N5O8P | cytosol | 3.5.4.25 | - | -
2,5-Diamino-6-hydroxy-4-(5-phosphoribosylamino)-pyrimidine | H2O_H2O + H+ + 2,5-Diamino-6-(5'-phosphoribosylamino)-4-pyrimidineone_C9H15N5O8P → NH3_H4N + 5-Amino-6-(5'-phosphoribosylamino)uracil_C9H14N4O9P | cytosol | 3.5.4.26 | - | -
5-amino-6-(5-phosphoribitylamino)uracil:NADP+ 1'-oxidoreductase | NADP+_C21H26N7O17P3 + 5-Amino-6-(5'-phosphoribitylamino)uracil_C9H16N4O9P ⇌ H+ + NADPH_C21H27N7O17P3 + 5-Amino-6-(5'-phosphoribosylamino)uracil_C9H14N4O9P | cytosol | 1.1.1.193 | - | -
pyrimidine phosphatase | H2O_H2O + 5-Amino-6-(5'-phosphoribitylamino)uracil_C9H16N4O9P → H+ + 4-(1-D-Ribitylamino)-5-amino-2,6-dihydroxypyrimidine + Orthophosphate_HO4P | cytosol | 3.1.3.-, 3.1.3.104 | - | -

Subsystem: Riboflavin metabolism